# Cardiolipin Biosynthesis CL(22:5(7Z,10Z,13Z,16Z,19Z)/20:5(5Z,8Z,11Z,14Z,17Z)/22:5(7Z,10Z,13Z,16Z,19Z)/22:5(4Z,7Z,10Z,13Z,16Z)) (SMP0252630)

Organism: Homo sapiens
Category: Metabolite Pathway / Metabolic

## Summary
Cardiolipin (CL) is an important component of the inner mitochondrial membrane where it constitutes about 20% of the total lipid composition. It is essential for the optimal function of numerous enzymes that are involved in mitochondrial energy metabolism (Wikipedia). Cardiolipin biosynthesis occurs mainly in the mitochondria, but there also exists an alternative synthesis route for CDP-diacylglycerol that takes place in the endoplasmic reticulum. This second route may supplement this pathway. All membrane-localized enzymes are coloured dark green in the image. First, dihydroxyacetone phosphate (or glycerone phosphate) from glycolysis is used by the cytosolic enzyme glycerol-3-phosphate dehydrogenase [NAD(+)] to synthesize sn-glycerol 3-phosphate. Second, the mitochondrial outer membrane enzyme glycerol-3-phosphate acyltransferase esterifies an acyl-group to the sn-1 position of sn-glycerol 3-phosphate to form 1-acyl-sn-glycerol 3-phosphate (lysophosphatidic acid or LPA). Third, the enzyme 1-acyl-sn-glycerol-3-phosphate acyltransferase converts LPA into phosphatidic acid (PA or 1,2-diacyl-sn-glycerol 3-phosphate) by esterifying an acyl-group to the sn-2 position of the glycerol backbone. PA is then transferred to the inner mitochondrial membrane to continue cardiolipin synthesis. Fourth, magnesium-dependent phosphatidate cytidylyltransferase catalyzes the conversion of PA into CDP-diacylglycerol. Fifth, CDP-diacylglycerol--glycerol-3-phosphate 3-phosphatidyltransferase synthesizes phosphatidylglycerophosphate (PGP). Sixth, phosphatidylglycerophosphatase and protein-tyrosine phosphatase dephosphorylates PGP to form phosphatidylglycerol (PG). Last, cardiolipin synthase catalyzes the synthesis of cardiolipin by transferring a phosphatidyl group from a second CDP-diacylglycerol to PG. It requires a divalent metal cation cofactor.

## Reactions among these elements
1. Dihydroxyacetone phosphate + NADH => Glycerol 3-phosphate + NAD; catalyst: Glycerol-3-phosphate dehydrogenase [NAD(+)], cytoplasmic (GPD1)
2. Clupanodonoyl-CoA + Glycerol 3-phosphate => Coenzyme A + LysoPA(22:5(7Z,10Z,13Z,16Z,19Z)/0:0); catalyst: Glycerol-3-phosphate acyltransferase (GPAM)

## Proteins
Glycerol-3-phosphate dehydrogenase [NAD(+)], cytoplasmic (GPD1, P21695); 1-Acyl-sn-glycerol-3-phosphate acyltransferase epsilon (AGPAT5, Q9NUQ2); Phosphatidate cytidylyltransferase 2 (CDS2, O95674); CDP-diacylglycerol--glycerol-3-phosphate 3-phosphatidyltransferase, mitochondrial (PGS1, Q32NB8); Phosphatidylglycerophosphatase and protein-tyrosine phosphatase 1 (PTPMT1, Q8WUK0); Cardiolipin synthase (CRLS1, Q9UJA2); Glycerol-3-phosphate acyltransferase

## Genes in the diagram
GPAM

## Metabolites
CDP-DG(22:5(7Z,10Z,13Z,16Z,19Z)/22:5(4Z,7Z,10Z,13Z,16Z)); Clupanodonoyl-CoA; Coenzyme A; Cytidine monophosphate; Cytidine triphosphate; Dihydroxyacetone phosphate; Eicosapentaenoyl-CoA; Glycerol 3-phosphate; Hydrogen Ion; LysoPA(22:5(7Z,10Z,13Z,16Z,19Z)/0:0); NAD; NADH; PA(22:5(7Z,10Z,13Z,16Z,19Z)/20:5(5Z,8Z,11Z,14Z,17Z)); PG(16:0/16:0); Phosphate; Pyrophosphate; Water

## References
PMID 16678169, PMID 21173190, PMID 22409430, PMID 16460752, PMID 24549054, PMID 7772607, PMID 14702039, PMID 17974005